Organism: Bacteroides massiliensis
Category: Metabolite Pathway / Metabolic
Propagated by homology from SMP0290485

Summary:
The areCBA operon in Acinetobacter sp. strain ADP1 is activated in response to the presence of aromatic compounds, particularly benzyl acetate, which diffuses into the bacterial cell when its extracellular concentration reaches a threshold level. Upon entry into the cell, benzyl acetate serves as an inducer that triggers the transcriptional activation of the operon through the action of the regulatory protein AreR. AreR, a member of the NtrC/XylR family, binds to specific regulatory sequences located upstream of the promoter region of the areCBA operon, enhancing the RNA polymerase recruitment and initiation of transcription. The operon comprises three genes: areA, areB, and areC. The AreA protein, an esterase, catalyzes the hydrolysis of benzyl acetate, converting it into benzyl alcohol and acetic acid, thereby initiating the degradation process. Subsequently, the alcohol is converted into benzaldehyde by the action of AreB, an alcohol dehydrogenase, which facilitates the oxidation of benzyl alcohol to its corresponding aldehyde. Finally, AreC, a dehydrogenase, further processes benzaldehyde into salicylate, which integrates into the β-ketoadipate pathway for subsequent degradation, allowing the bacteria to utilize these aromatic compounds as carbon sources. This structured sequence of reactions, coupled with AreR's regulatory function, ensures efficient catabolism of benzyl alkanoates, allowing Acinetobacter sp. strain ADP1 to thrive in environments rich in these compounds. The coordinate induction of the areCBA operon through AreR exemplifies a finely tuned mechanism that responds dynamically to environmental cues, ultimately facilitating the bacterium's adaptability and metabolic versatility.

Pathway: Catabolism of benzyl esters into benzoates (areCBA operon) (SMP0540729)